# De Novo Triacylglycerol Biosynthesis TG(18:1(11Z)/16:0/18:2(9Z,12Z)) (SMP0150964)

Organism: Bos taurus
Category: Metabolite Pathway / Metabolic
Propagated by homology from SMP0016052

## Summary
A triglyceride (TG, triacylglycerol, TAG, or triacylglyceride) is an ester derived from glycerol and three fatty acids. Triglycerides are the main constituents of body fat in humans and other animals, as well as vegetable fat. They are also present in the blood to enable the bidirectional transference of adipose fat and blood glucose from the liver, and are a major component of human skin oils. (Wikipedia) De novo biosynthesis of triglycerides is also known as the phosphatidic acid pathway, and it is mainly associated with the liver and adipose tissue. All membrane-localized enzymes are coloured dark green in the image. First, dihydroxyacetone phosphate (or glycerone phosphate) from glycolysis is used by the cytosolic enzyme glycerol-3-phosphate dehydrogenase [NAD(+)] to synthesize sn-glycerol 3-phosphate. Second, the mitochondrial outer membrane enzyme glycerol-3-phosphate acyltransferase esterifies an acyl-group to the sn-1 position of sn-glycerol 3-phosphate to form 1-acyl-sn-glycerol 3-phosphate (lysophosphatidic acid or LPA). The next three steps are localized to the endoplasmic reticulum membrane. The enzyme 1-acyl-sn-glycerol-3-phosphate acyltransferase converts LPA into phosphatidic acid (1,2-diacyl-sn-glycerol 3-phosphate) by esterifying an acyl-group to the sn-2 position of the glycerol backbone. Next, magnesium-dependent phosphatidate phosphatase catalyzes the conversion of phosphatidic acid into diacylglycerol. Last, the enzyme diacylglycerol O-acyltransferase synthesizes triacylglycerol from diacylglycerol and a fatty acyl-CoA.

## Proteins
Glycerol-3-phosphate dehydrogenase [NAD(+)], cytoplasmic (GPD1, Q5EA88)

## Metabolites
cis-Vaccenoyl-CoA; Coenzyme A; DG(18:1(11Z)/16:0/0:0); Dihydroxyacetone phosphate; Glycerol 3-phosphate; Hydrogen Ion; Linoleoyl-CoA; LysoPA(18:1(11Z)/0:0); NAD; NADH; PA(18:1(11Z)/16:0); Phosphate; TG(18:1(11Z)/16:0/18:2(9Z,12Z))[iso3]; Water

## Reactions among these elements
1. PA(18:1(11Z)/16:0) + Water => DG(18:1(11Z)/16:0/0:0) + Phosphate; catalyst: Phosphatidate phosphatase
2. DG(18:1(11Z)/16:0/0:0) + Linoleoyl-CoA => TG(18:1(11Z)/16:0/18:2(9Z,12Z))[iso3] + Coenzyme A; catalyst: Diacylglycerol O-acyltransferase
3. Dihydroxyacetone phosphate + NADH => Glycerol 3-phosphate + NAD; catalyst: Glycerol-3-phosphate dehydrogenase [NAD(+)], cytoplasmic (GPD1)
4. cis-Vaccenoyl-CoA + Glycerol 3-phosphate => Coenzyme A + LysoPA(18:1(11Z)/0:0); catalyst: Glycerol-3-phosphate acyltransferase (GNPAT), glycerol-3-phosphate acyltransferase

## References
PMID 16305752, PMID 16276094, PMID 11860120, PMID 19393038, PMID 11827942, PMID 12077321